iCC908 (Fxe/biomodels): Reactions with no subsystem (part 4 of 6)
Organism: an organism or community that the file does not name
1168 reactions and 790 genes.

reaction | equation | compartment | EC | gene rule | PMID
r_0363: ATP:dCDP phosphotransferase | ATP + dCDP <-> ADP + dCTP | cytosol | - | Strop_3489 | -
r_0554: dCTP:cytidine 5-phosphotransferase | Cytidine + dCTP -> CMP + dCDP | cytosol | - | Strop_2744 and Strop_2745 | -
r_0364: ATP:dCMP phosphotransferase | ATP + dCMP <-> ADP + dCDP | cytosol | - | Strop_1929 | -
r_0555: dCTP:uridine 5-phosphotransferase | Uridine + dCTP -> UMP + dCDP | cytosol | - | Strop_2744 and Strop_2745 | -
B0002: Biomass flux DNA | 4.4 ATP + 0.494 dATP + 1.124 dCTP + 1.124 dGTP + 0.494 dTTP -> 4.4 ADP + DNA_biomass + 4.4 Orthophosphate + 3.236 Pyrophosphate | cytosol | - | Strop_0003 and Strop_0213 and Strop_1798 and Strop_2980 and Strop_3145 and Strop_3286 and Strop_3467 and Strop_4022 | -
r_0880: NADPH:oxidized-thioredoxin oxidoreductase | HPLUS + NADPH + Oxidized thioredoxin -> NADPPLUS + Reduced thioredoxin | cytosol | - | Strop_0871 or Strop_4579 | -
r_0702: L-1-pyrroline-3-hydroxy-5-carboxylate:NADP+ oxidoreductase | 2 H2O + L-1-Pyrroline-3-hydroxy-5-carboxylate + NADPPLUS -> HPLUS + L-erythro-4-Hydroxyglutamate + NADPH | cytosol | - | Strop_0978 | -
r_0703: L-2,4-diaminobutanoate carboxy-lyase (propane-1,3-diamine-forming) | HPLUS + L-2,4-diaminobutanoate <-> CO2 + propane-1,3-diamine | cytosol | - | Strop_2551 | -
r_0716: L-arogenate hydro-lyase (decarboxylating; L-phenylalanine-forming) | HPLUS + L-Arogenate -> CO2 + H2O + L-Phenylalanine | cytosol | - | Strop_4522 | -
r_0786: L-Phenylalanine:2-oxoglutarate aminotransferase | 2-Oxoglutarate + L-Phenylalanine <-> L-Glutamate + Phenylpyruvate | cytosol | - | Strop_3195 or Strop_4252 | -
r_0751: L-glutamate:NAD+ oxidoreductase (deaminating) | H2O + L-Glutamate + NADPLUS -> 2-Oxoglutarate + HPLUS + NADH + NH3 | cytosol | - | Strop_3605 | -
r_0753: L-glutamate:NADP+ oxidoreductase (transaminating) | 2-Oxoglutarate + HPLUS + L-Glutamine + NADPH -> 2 L-Glutamate + NADPPLUS | cytosol | - | Strop_3166 and Strop_3167 | -
r_0754: L-glutamate:tRNA(Glu) ligase (AMP-forming) | ATP + HPLUS + L-Glutamate + tRNA(Glu) -> AMP + L-Glutamyl-tRNA(Glu) + Pyrophosphate | cytosol | - | Strop_3375 | -
r_0746: L-glutamate-semialdehyde: NADP+ oxidoreductase(L-glutamyl-tRNA(Glu)-forming) | HPLUS + L-Glutamyl-tRNA(Glu) + NADPH -> (S)-4-Amino-5-oxopentanoate + NADPPLUS + tRNA(Glu) | cytosol | - | Strop_0356 | -
r_0067: (S)-4-Amino-5-oxopentanoate 4,5-aminomutase | (S)-4-Amino-5-oxopentanoate -> 5-Aminolevulinate | cytosol | - | Strop_4100 | -
r_0231: 5-aminolevulinate hydro-lyase (adding 5-aminolevulinate and cyclizing; porphobilinogen-forming) | 2 5-Aminolevulinate -> 2 H2O + HPLUS + Porphobilinogen | cytosol | - | Strop_0359 | -
r_0719: L-Aspartate 1-carboxy-lyase | HPLUS + L-Aspartate -> CO2 + beta-Alanine | cytosol | - | Strop_4282 or Strop_4374 | -
r_0041: (R)-Pantoate:beta-alanine ligase (AMP-forming) | (R)-Pantoate + ATP + beta-Alanine -> AMP + Pantothenate + Pyrophosphate | cytosol | - | Strop_4283 | -
r_0392: ATP:pantothenate 4-phosphotransferase | ATP + Pantothenate -> ADP + D-4-Phosphopantothenate | cytosol | - | Strop_4278 | -
r_0720: L-Aspartate 1-carboxy-lyase | HPLUS + L-Aspartate -> CO2 + beta-Alanine | cytosol | - | Strop_4282 | -
r_0739: L-erythro-4-Hydroxyglutamate:NAD+ oxidoreductase | 2 HPLUS + L-erythro-4-Hydroxyglutamate + NADH <-> H2O + L-4-Hydroxyglutamate_semialdehyde + NADPLUS | cytosol | - | Strop_0978 | -
r_1003: R04443 | L-4-Hydroxyglutamate_semialdehyde <-> H2O + HPLUS + L-1-Pyrroline-3-hydroxy-5-carboxylate | cytosol | - | - | -
r_0758: L-Gulono-1,4-lactone lactonohydrolase | H2O + L-Gulono-1,4-lactone <-> HPLUS + L-Gulonate | cytosol | - | Strop_0658 | -
r_0767: L-homoserine:NAD(P)+ oxidoreductase | L-Homoserine + NADPLUS <-> HPLUS + L-Aspartate_4-semialdehyde + NADH | cytosol | - | Strop_3651 | -
r_0773: L-Kynurenine,NADPH:oxygen oxidoreductase (3-hydroxylating) | HPLUS + L-Kynurenine + NADPH + Oxygen -> 3-Hydroxy-L-kynurenine + H2O + NADPPLUS | cytosol | - | Strop_3529 or Strop_4419 | -
r_0168: 3-Hydroxy-L-kynurenine hydrolase | 3-Hydroxy-L-kynurenine + H2O -> 3-Hydroxyanthranilate + HPLUS + L-Alanine | cytosol | - | Strop_3530 | -
r_0169: 3-Hydroxyanthranilate:oxygen 3,4-oxidoreductase (decyclizing) | 3-Hydroxyanthranilate + Oxygen -> 2-Amino-3-carboxymuconate_semialdehyde + HPLUS | cytosol | - | Strop_3522 | -
r_0807: L-threonine-O-3-phosphate carboxy-lyase | HPLUS + L-Threonine_O-3-phosphate -> CO2 + D-1-Aminopropan-2-ol_O-phosphate | cytosol | - | - | -
r_0295: adenosylcobyric acid:(R)-1-aminopropan-2-yl phosphate ligase | ATP + Adenosyl_cobyrinate-hexaamide + D-1-Aminopropan-2-ol_O-phosphate -> ADP + Adenosyl_cobinamide-phosphate + 2 HPLUS + Orthophosphate | cytosol | - | Strop_3555 | -
r_0836: Maltose:orthophosphate 1-beta-D-glucosyltransferase | HPLUS + Maltose + Orthophosphate <-> (2R,3S,4R,5R)-2,3,4,5,6-pentahydroxyhexanal + beta-D-Glucose_1-phosphate | cytosol | - | - | -
r_0043: (R)-Prunasin beta-D-glucohydrolase | H2O + Prunasin <-> (2R,3S,4R,5R)-2,3,4,5,6-pentahydroxyhexanal + Mandelonitrile | cytosol | - | Strop_0326 or Strop_1560 or Strop_2444 or Strop_2958 | -
r_0318: amygdalin beta-glucosidase | (2R,3S,4R,5R)-2,3,4,5,6-pentahydroxyhexanal + Prunasin <-> Amygdalin + H2O | cytosol | - | Strop_0326 or Strop_1560 or Strop_2444 or Strop_2958 | -
r_0354: ATP:D-glucose 6-phosphotransferase | ATP + (2R,3S,4R,5R)-2,3,4,5,6-pentahydroxyhexanal -> ADP + D-Glucose_6-phosphate | cytosol | - | Strop_0246 or Strop_3274 or Strop_4333 | -
r_0107: 1D-myo-inositol-3-phosphate lyase (isomerizing) | D-Glucose_6-phosphate -> 1D-myo-Inositol_3-phosphate | cytosol | - | Strop_4563 | -
r_0105: 1D-myo-Inositol 3-phosphate phosphahydrolase | 1D-myo-Inositol_3-phosphate + H2O -> HPLUS + Orthophosphate + myo-Inositol | cytosol | - | Strop_1476 or Strop_4390 | -
r_0844: meso-2,6-diaminoheptanedioate carboxy-lyase (L-lysine-forming) | HPLUS + meso-2,6-Diaminoheptanedioate -> CO2 + L-Lysine | cytosol | - | Strop_0681 or Strop_3652 | -
r_0777: L-lysine 2,3-aminomutase | L-Lysine <-> (3S)-3,6-Diaminohexanoate | cytosol | - | Strop_2262 | -
r_0025: (3S)-3,6-diaminohexanoate 5,6-aminomutase | (3S)-3,6-Diaminohexanoate <-> (3S,5S)-3,5-Diaminohexanoate | cytosol | - | Strop_2265 and Strop_2266 | -
r_0778: L-lysine,NADPH:oxygen oxidoreductase (6-hydroxylating) | L-Lysine + NADPH + Oxygen -> H2O + N6-hydroxy-L-lysine + NADPPLUS | cytosol | - | Strop_2550 | -
r_0879: NADPH:menaquinone oxidoreductase | HPLUS + Menaquinone + NADPH <-> Menaquinol + NADPPLUS | cytosol | - | Strop_1404 | -
r_0876: NADH:menaquinone oxidoreductase | HPLUS + Menaquinone + NADH <-> Menaquinol + NADPLUS | cytosol | - | Strop_1404 | -
r_0701: L-1-pyrroline-3-hydroxy-5-carboxylate:NAD+ oxidoreductase | 2 H2O + L-1-Pyrroline-3-hydroxy-5-carboxylate + NADPLUS -> HPLUS + L-erythro-4-Hydroxyglutamate + NADH | cytosol | - | Strop_0978 | -
r_0850: myo-Inositol:NAD+ 2-oxidoreductase | NADPLUS + myo-Inositol <-> 2,4,6/3,5-Pentahydroxycyclohexanone + HPLUS + NADH | cytosol | - | Strop_2344 | -
r_0874: N6-(L-1,3-dicarboxypropyl)-L-lysine:NAD+ oxidoreductase (L-glutamate-forming) | H2O + N6-(L-1,3-dicarboxypropyl)-L-lysine + NADPLUS <-> (S)-2-amino-6-oxohexanoate + HPLUS + L-Glutamate + NADH | cytosol | - | Strop_3396 | -
r_0877: NADH:phylloquinone oxidoreductase | HPLUS + NADH + Phylloquinone <-> NADPLUS + Phylloquinol | cytosol | - | Strop_1404 | -
r_0707: L-alanine:NAD+ oxidoreductase (deaminating) | H2O + L-Alanine + NADPLUS -> HPLUS + NADH + NH3 + Pyruvate | cytosol | - | Strop_1923 | -
r_0878: NADH:ubiquinone oxidoreductase | HPLUS + NADH + Ubiquinone -> NADPLUS + Ubiquinol | cytosol | - | (Strop_4065 and Strop_0390 and Strop_4063 and Strop_4062 and Strop_4061 and Strop_4060 and Strop_4059 and Strop_0393 and Strop_0400 and Strop_4056 and Strop_0402 and Strop_0403 and Strop_0404 and Strop_0405 and Strop_0770 and Strop_0905 and Strop_0771 and Strop_0773) or (Strop_4065 and Strop_0390 and Strop_4063 and Strop_4062 and Strop_4061 and Strop_4060 and Strop_4059 and Strop_0393 and Strop_0400 and Strop_4056 and Strop_0402 and Strop_0403 and Strop_0772 and Strop_0405 and Strop_0770 and Strop_0905 and Strop_0771 and Strop_0773) or (Strop_4065 and Strop_4064 and Strop_4063 and Strop_4062 and Strop_4061 and Strop_4060 and Strop_4059 and Strop_4058 and Strop_4057 and Strop_4056 and Strop_4055 and Strop_4054 and Strop_4053 and Strop_4052 and Strop_0770 and Strop_0905 and Strop_0771 and Strop_0773) or (Strop_4065 and Strop_4064 and Strop_4063 and Strop_4286 and Strop_4061 and Strop_4060 and Strop_4059 and Strop_4058 and Strop_4057 and Strop_4056 and Strop_4055 and Strop_4054 and Strop_4053 and Strop_4052 and Strop_0770 and Strop_0905 and Strop_0771 and Strop_0773) | -
r_0742: L-Glutamate 5-semialdehyde:NAD+ oxidoreductase | H2O + L-Glutamate_5-semialdehyde + NADPLUS -> 2 HPLUS + L-Glutamate + NADH | cytosol | - | Strop_0978 | -
r_0889: Nicotinate-nucleotide:pyrophosphate phosphoribosyltransferase | 5-Phospho-alpha-D-ribose_1-diphosphate + 2 HPLUS + Pyridine-2,3-dicarboxylate -> CO2 + Nicotinate_D-ribonucleotide + Pyrophosphate | cytosol | - | Strop_4279 | -
r_0389: ATP:nicotinamide-nucleotide adenylyltransferase | ATP + Nicotinate_D-ribonucleotide <-> Deamino-NADPLUS + Pyrophosphate | cytosol | - | Strop_3474 | -
r_0556: Deamido-NAD+:L-glutamine amido-ligase (AMP-forming) | ATP + Deamino-NADPLUS + H2O + L-Glutamine -> AMP + L-Glutamate + NADPLUS + Pyrophosphate | cytosol | - | Strop_3340 | -
r_0770: L-Isoleucine:2-oxoglutarate aminotransferase | 2-Oxoglutarate + L-Isoleucine <-> (S)-3-Methyl-2-oxopentanoic_acid + L-Glutamate | cytosol | - | Strop_1039 or Strop_1240 | -
r_1053: R07603 | (S)-3-Methyl-2-oxopentanoic_acid + HPLUS + Thiamin_diphosphate -> 2-Methyl-1-hydroxybutyl-ThPP + CO2 | cytosol | - | Strop_3370 | -
r_1054: R07604 | 2-Methyl-1-hydroxybutyl-ThPP + Lipoamide-E -> Thiamin_diphosphate + dr2mtS2md | cytosol | - | Strop_3370 | -
r_1049: R07599? | 3-Methyl-2-oxobutanoic_acid + HPLUS + Thiamin_diphosphate -> 2-Methyl-1-hydroxypropyl-ThPP + CO2 | cytosol | - | Strop_3370 | -
r_1050: R07600 | 2-Methyl-1-hydroxypropyl-ThPP + Lipoamide-E -> S-(2-Methylpropanoyl)-dihydrolipoamide-E + Thiamin_diphosphate | cytosol | - | Strop_3370 | -
r_0135: 2-methylpropanoyl-CoA:enzyme N6-(dihydrolipoyl)lysine S-(2-methylpropanoyl)transferase | CoA + S-(2-Methylpropanoyl)-dihydrolipoamide-E -> 2-Methylpropanoyl-CoA + Dihydrolipoamide-E | cytosol | - | - | -
r_1051: R07601? | 4-Methyl-2-oxopentanoate + HPLUS + Thiamin_diphosphate -> 3-Methyl-1-hydroxybutyl-ThPP + CO2 | cytosol | - | Strop_3370 | -
r_1052: R07602 | 3-Methyl-1-hydroxybutyl-ThPP + Lipoamide-E -> Thiamin_diphosphate + dr2mtS3md | cytosol | - | Strop_3370 | -
r_0184: 3-methylbutanoyl-CoA:enzyme N6-dihydrolipoyl)lysine | CoA + dr2mtS3md -> 3-Methylbutanoyl-CoA + Dihydrolipoamide-E | cytosol | - | - | -
r_0183: 3-methylbutanoyl-CoA:electron-transfer flavoprotein 2,3-oxidoreductase | 3-Methylbutanoyl-CoA + FAD -> 3-Methylcrotonyl-CoA + FADH2 | cytosol | - | Strop_0683 or Strop_1562 or Strop_4326 | -
r_0050: (S)-2-methylbutanoyl-CoA:enzyme N6-(dihydrolipoyl)lysine S-(2-methylbutanoyl)transferase | CoA + dr2mtS2md -> (S)-2-Methylbutanoyl-CoA + Dihydrolipoamide-E | cytosol | - | - | -
r_0813: L-Tyrosine:2-oxoglutarate aminotransferase | 2-Oxoglutarate + L-Tyrosine <-> 3-(4-Hydroxyphenyl)pyruvate + L-Glutamate | cytosol | - | Strop_3195 or Strop_4252 | -
r_0218: 4-hydroxyphenylpyruvate:oxygen oxidoreductase (decarboxylating) | 3-(4-Hydroxyphenyl)pyruvate + Oxygen <-> (S)-4-Hydroxymandelate + CO2 | cytosol | - | Strop_2727 | -
r_1033: R06633? | (S)-4-Hydroxymandelate + FMN <-> 4-Hydroxyphenylglyoxylate + flavin_mononucleotide-reduced | cytosol | - | Strop_2478 | -
r_1032: R06626 | 4-Hydroxyphenylglyoxylate + L-Tyrosine <-> 3-(4-Hydroxyphenyl)pyruvate + L-4-Hydroxyphenylglycine | cytosol | - | Strop_2477 | -
r_0219: 4-Hydroxyphenylpyruvate:oxygen oxidoreductase (hydroxylating,decarboxylating) | 3-(4-Hydroxyphenyl)pyruvate + Oxygen -> CO2 + Homogentisate | cytosol | - | Strop_2727 or Strop_4250 or Strop_2490 | -
r_0666: Homogentisate:oxygen 1,2-oxidoreductase (decyclizing) | Homogentisate + Oxygen -> 4-Maleylacetoacetate + HPLUS | cytosol | - | Strop_4258 | -
r_0221: 4-Maleylacetoacetate cis-trans-isomerase | 4-Maleylacetoacetate -> 4-Fumarylacetoacetate | cytosol | - | - | -
r_0910: Octanoyl-[acyl-carrier protein]:malonyl-[acyl-carrier-protein] | HPLUS + Malonyl-[acyl-carrier protein] + Octanoyl-ACP (n-C8:0ACP) -> 3-Oxodecanoyl-[acyl-carrier protein] + Acyl-carrier_protein + CO2 | cytosol | - | Strop_2491 or Strop_2795 or Strop_3381 | -
r_0911: Octanoyl-[acyl-carrier protein]:malonyl-CoA | HPLUS + NADPH + Trans-Oct-2-enoyl-[acyl-carrier protein] <-> NADPPLUS + Octanoyl-ACP (n-C8:0ACP) | cytosol | - | Strop_3024 | -
r_0925: p-Cumic alcohol:NADP+ oxidoreductase | Betaine_aldehyde + H2O + NADPPLUS -> Betaine + 2 HPLUS + NADPH | cytosol | - | Strop_1640 | -
r_0912: Octanoyl-[acyl-carrier protein]:malonyl-CoA | HPLUS + NADH + Trans-Oct-2-enoyl-[acyl-carrier protein] <-> NADPLUS + Octanoyl-ACP (n-C8:0ACP) | cytosol | - | Strop_3024 | -
r_0760: L-Histidinal:NAD+ oxidoreductase | H2O + L-Histidinal + NADPLUS -> 2 HPLUS + L-Histidine + NADH | cytosol | - | Strop_3196 | -
r_0922: oxalosuccinate carboxy-lyase (2-oxoglutarate-forming) | HPLUS + Oxalosuccinate <-> 2-Oxoglutarate + CO2 | cytosol | - | Strop_3793 | -
r_0784: L-Ornithine:2-oxo-acid aminotransferase | 2-Oxoglutarate + L-Ornithine -> L-Glutamate + L-Glutamate_5-semialdehyde | cytosol | - | Strop_3677 | -
r_0816: L-Valine:2-oxoglutarate aminotransferase | 2-Oxoglutarate + L-Valine <-> 3-Methyl-2-oxobutanoic_acid + L-Glutamate | cytosol | - | Strop_1039 or Strop_1240 | -
r_0871: N2-Acetyl-L-ornithine:L-glutamate N-acetyltransferase | L-Glutamate + N-Acetylornithine <-> L-Ornithine + N-Acetyl-L-glutamate | cytosol | - | Strop_1889 | -
r_0782: L-ornithine ammonia-lyase (cyclizing; L-proline-forming) | L-Ornithine -> HPLUS + L-Proline + NH3 | cytosol | - | Strop_0460 or Strop_1041 or Strop_1395 | -
r_0926: Palmitate:CoA ligase (AMP-forming) | ATP + CoA + HPLUS + Hexadecanoic_acid <-> AMP + Palmitoyl-CoA + Pyrophosphate | cytosol | - | Strop_1174 or Strop_2082 or Strop_3277 or Strop_2641 | -
r_0281: acyl-CoA dehydrogenase | FAD + Palmitoyl-CoA -> FADH2 + trans-Hexadec-2-enoyl-CoA | cytosol | - | Strop_0683 or Strop_1562 or Strop_4326 | -
r_0062: (S)-3-Hydroxyhexadecanoyl-CoA hydro-lyase | (S)-3-Hydroxyhexadecanoyl-CoA <-> H2O + trans-Hexadec-2-enoyl-CoA | cytosol | - | Strop_2604 or Strop_2616 or Strop_2640 or Strop_4447 | -
r_0927: palmitoyl-CoA hydrolase)acyl-CoA thioesterase II) | H2O + Palmitoyl-CoA -> CoA + HPLUS + Hexadecanoic_acid | cytosol | - | Strop_3159 | -
r_0928: palmitoyl-CoA hydrolase)acyl-CoA thioesterase II) | H2O + Stearoyl-CoA <-> CoA + HPLUS + Octadecanoic_acid | cytosol | - | Strop_3159 | -
r_0931: Penicillin amidohydrolase | H2O + Penicillin <-> 6-Aminopenicillanate + Carboxylate + HPLUS | cytosol | - | Strop_2556 or Strop_4404 | -
r_0932: Penicillin hydrolase | H2O + Penicillin <-> HPLUS + Penicilloic_acid | cytosol | - | Strop_1457 or Strop_1458 | -
r_0943: phosphatidylserine decarboxylase | HPLUS + Phosphatidylserine <-> CO2 + Phosphatidylethanolamine | cytosol | - | Strop_3828 | -
B0004: Biomass flux phospholipids | 0.219 Cardiolipin + 0.429 Phosphatidylethanolamine + 0.137 Phosphatidylglycerol + 0.347 Phosphatidylinositol -> Phospholipids_biomass | cytosol | - | - | -
r_1236: Phosphatidylethanolamine ethanolaminephosphohydrolase | H2O + HPLUS + Phosphatidylethanolamine <-> 1,2-Diacyl-sn-glycerol + Ethanolamine_phosphate | cytosol | - | - | -
r_0095: 1-Phosphatidyl-D-myo-inositol inositolphosphohydrolase | 1,2-Diacyl-sn-glycerol + Inositol_1-phosphate -> H2O + Phosphatidylinositol | cytosol | - | - | -
r_0458: CDP-diacylglycerol:myo-inositol 3-phosphatidyltransferase | CDP-diacylglycerol + myo-Inositol <-> CMP + Phosphatidylinositol | cytosol | - | - | -
r_0823: lipase | 1,2-Diacyl-sn-glycerol + H2O -> 1-Acylglycerol + Fatty_acid | cytosol | - | Strop_2479 | -
B0006: Biomass flux Triacylglycerol | 3 Fatty_acid + sn-Glycerol_3-phosphate -> TAG_biomass | cytosol | - | - | -
r_1245: Acyl Co-A synthesis | ATP + CoA + Fatty_acid -> AMP + Acyl-CoA + Pyrophosphate | cytosol | - | - | -
r_0091: 1-acylglycerol-3-phosphate O-acyltransferase | 1-Acyl-sn-glycerol_3-phosphate + Acyl-CoA -> 1,2-Diacyl-sn-glycerol_3-phosphate + CoA | cytosol | - | Strop_3486 or Strop_1265 or Strop_2340 or Strop_3562 | -
r_0940: phosphatidate cytidylyltransferase | 1,2-Diacyl-sn-glycerol_3-phosphate + CTP <-> CDP-diacylglycerol + Pyrophosphate | cytosol | - | Strop_1326 | -
r_0451: cardiolipin synthase eukaryotic type | CDP-diacylglycerol + Phosphatidylglycerol -> CMP + Cardiolipin | cytosol | - | - | -
r_0457: CDP-diacylglycerol-glycerol-3-phosphate 3-phosphatidyltransferase | CDP-diacylglycerol + sn-Glycerol_3-phosphate <-> CMP + Phosphatidylglycerophosphate | cytosol | - | Strop_1397 or Strop_1786 or Strop_2387 or Strop_3249 | -
r_0942: Phosphatidylglycerophosphate phosphohydrolase | H2O + Phosphatidylglycerophosphate -> HPLUS + Orthophosphate + Phosphatidylglycerol | cytosol | - | - | -
r_0945: Phosphoenolpyruvate:3-phosphoshikimate | Phosphoenolpyruvate + Shikimate_3-phosphate <-> 5-O-(1-Carboxyvinyl)-3-phosphoshikimate + HPLUS + Orthophosphate | cytosol | - | Strop_2986 or Strop_3718 | -
r_0241: 5-O-(1-Carboxyvinyl)-3-phosphoshikimate phosphate-lyase | 5-O-(1-Carboxyvinyl)-3-phosphoshikimate -> Chorismate + HPLUS + Orthophosphate | cytosol | - | Strop_1845 | -
r_0470: chorismate pyruvate-lyase (amino-accepting; anthranilate-forming) | Chorismate + NH3 -> Anthranilate + H2O + HPLUS + Pyruvate | cytosol | - | Strop_3175 | -
r_0853: N-5-Phospho-D-ribosyl)anthranilate:pyrophosphate | 5-Phospho-alpha-D-ribose_1-diphosphate + Anthranilate -> N-(5-Phospho-D-ribosyl)anthranilate + Pyrophosphate | cytosol | - | Strop_3298 | -
r_0851: N-(5-Phospho-beta-D-ribosyl)anthranilate ketol-isomerase | N-(5-Phospho-D-ribosyl)anthranilate <-> 1-(2-Carboxyphenylamino)-1-deoxy-D-ribulose_5-phosphate | cytosol | - | Strop_3190 | -
r_0959: Precorrin 8X 11,12-methylmutase | HPLUS + Precorrin_8X -> Hydrogenobyrinate | cytosol | - | Strop_2518 | -
r_1010: R05224? | 2 ATP + 2 H2O + Hydrogenobyrinate + 2 L-Glutamine -> 2 ADP + 2 HPLUS + Hydrogenobyrinate_a,c-diamide + 2 L-Glutamate + 2 Orthophosphate | cytosol | - | Strop_2525 | -
r_0960: prephenate hydro-lyase (decarboxylating; phenylpyruvate-forming) | HPLUS + Prephenate <-> CO2 + H2O + Phenylpyruvate | cytosol | - | Strop_4522 | -
r_0937: Phenylpyruvate:oxygen oxidoreductase (hydroxylating,decarboxylating) | Oxygen + Phenylpyruvate -> 2-Hydroxyphenylacetate + CO2 | cytosol | - | Strop_2727 or Strop_4250 | -
r_0965: proline iminopeptidase (EC:3.4.11.5) | H2O + Peptide <-> HPLUS + L-Proline + Peptide2 | cytosol | - | Strop_2620 or Strop_2777 | -
r_0970: propanoyl-CoA:phosphate propanoyltransferase | HPLUS + Orthophosphate + Propanoyl-CoA -> CoA + Propanoyl_phosphate | cytosol | - | Strop_3692 | -
r_0973: Protein-N(pai)-phosphohistidine:sugar N(pai)-phosphotransferase | D-Sorbitol + HPLUS + Protein_N(pi)-phospho-L-histidine <-> Protein_histidine + Sorbitol_6-phosphate | cytosol | - | - | -
r_0990: R00647 | Ascorbate + HPLUS <-> L-xylo-Hexulonolactone | cytosol | - | Strop_4026 | -
r_0996: R03383 | CoA + HPLUS + Methylmalonate -> (R)-Methylmalonyl-CoA + H2O | cytosol | - | - | -
r_0847: Methylmalonyl-CoA epimerase | (R)-Methylmalonyl-CoA <-> (S)-Methylmalonyl-CoA | cytosol | - | Strop_3611 | -
r_1014: R05247 | HPLUS + NADH + Oxygen + p-Cumate <-> NADPLUS + cis-2,3-Dihydroxy-2,3-dihydro-p-cumate | cytosol | - | Strop_2209 and Strop_3081 | -
r_0765: L-Histidinol:NAD+ oxidoreductase | L-Histidinol + NADPLUS -> HPLUS + L-Histidinal + NADH | cytosol | - | Strop_3196 | -
r_1015: R05262 | 4-Chlorobiphenyl + HPLUS + NADPH + Oxygen <-> NADPPLUS + cis-2,3-Dihydro-2,3-dihydroxy-4-chlorobiphenyl | cytosol | - | Strop_2209 and Strop_3081 | -
r_1028: R05812 | Cobalt-precorrin_6 + HPLUS + NADPH <-> Cobalt-dihydro-precorrin_6 + NADPPLUS | cytosol | - | - | -
r_1057: R07774 | Cobalt-dihydro-precorrin_6 + S-Adenosyl-L-methionine <-> CO2 + Cobalt-precorrin_7 + HPLUS + S-Adenosyl-L-homocysteine | cytosol | - | - | -
r_1106: S-adenosyl-L-methionine:precorrin-7 C15-methyltransferase | Cobalt-precorrin_7 + S-Adenosyl-L-methionine <-> Cobalt-precorrin_8 + S-Adenosyl-L-homocysteine | cytosol | - | - | -
r_1029: R05814 | Cobalt-precorrin_8 <-> Cobyrinate | cytosol | - | Strop_2518 | -
r_0486: cobyrinate:L-glutamine amido-ligase (ADP-forming) | 2 ATP + Cobyrinate + 2 H2O + 2 L-Glutamine -> 2 ADP + Cob(II)yrinate_a,c-diamide + 2 HPLUS + 2 L-Glutamate + 2 Orthophosphate | cytosol | - | Strop_2525 | -
r_0480: cob(II)yrinic acid-a,c-diamide:FMN oxidoreductase | 2 Cob(II)yrinate_a,c-diamide + flavin_mononucleotide-reduced -> 2 Cob(I)yrinate_a,c-diamide + FMN + 2 HPLUS | cytosol | - | - | -
r_0345: ATP:cob(I)yrinic acid-a,c-diamide Cobeta-adenosyltransferase | ATP + Cob(I)yrinate_a,c-diamide -> Adenosyl_cobyrinate-a,c-diamide + Triphosphate | cytosol | - | Strop_2526 | -
r_1011: R05225 | 4 ATP + Adenosyl_cobyrinate-a,c-diamide + 4 H2O + 4 L-Glutamine -> 4 ADP + Adenosyl_cobyrinate-hexaamide + 4 HPLUS + 4 L-Glutamate + 4 Orthophosphate | cytosol | - | Strop_3554 | -
r_0294: adenosylcobyric acid:(R)-1-aminopropan-2-ol ligase (ADP-forming) | (R)-1-Aminopropan-2-ol + ATP + Adenosyl_cobyrinate-hexaamide -> ADP + Adenosyl_cobinamide + HPLUS + Orthophosphate | cytosol | - | Strop_3555 | -
r_1257: R06558 | Adenosyl_cobinamide + GTP -> Adenosyl_cobinamide-phosphate + GDP + HPLUS | cytosol | - | - | -
r_1016: R05265 | 4-Nitrocatechol + 4 HPLUS + Oxygen -> Benzene-1,2,4-triol + H2O + Nitrite | cytosol | - | Strop_2290 or Strop_2367 | -
r_1019: R05440 | Ethylbenzene + HPLUS + NADH + Oxygen <-> NADPLUS + cis-1,2-Dihydro-3-ethylcatechol | cytosol | - | Strop_2209 and Strop_3081 | -
r_0817: L-valine:NAD+ oxidoreductase(deaminating) | H2O + L-Valine + NADPLUS -> 3-Methyl-2-oxobutanoic_acid + HPLUS + NADH + NH3 | cytosol | - | Strop_0159 | -
r_1038: R06883 | Bisphenol_A + HPLUS + NADH + Oxygen -> 1,2-Bis(4-hydroxyphenyl)-2-propanol + H2O + NADPLUS | cytosol | - | Strop_2290 or Strop_2367 | -
r_0872: N4-Acetylaminobutanal:NAD+ oxidoreductase | H2O + N4-Acetylaminobutanal + NADPLUS -> 4-Acetamidobutanoate + 2 HPLUS + NADH | cytosol | - | Strop_0078 or Strop_0827 or Strop_0957 | -
r_1039: R06888? | 2,2-Bis(4-hydroxyphenyl)-1-propanol + HPLUS + NADH + Oxygen -> 2,3-Bis(4-hydroxyphenyl)-1,2-propanediol + H2O + NADPLUS | cytosol | - | Strop_2290 or Strop_2367 | -
r_0875: NAD+ phosphohydrolase | H2O + NADPLUS -> AMP + Nicotinamide_D-ribonucleotide | cytosol | - | Strop_0187 or Strop_3745 | -
r_0390: ATP:nicotinamide-nucleotide adenylyltransferase | ATP + Nicotinamide_D-ribonucleotide -> NADPLUS + Pyrophosphate | cytosol | - | Strop_3474 | -
r_0924: p-cumic alcohol:NAD+ oxidoreductase | Betaine_aldehyde + H2O + NADPLUS -> Betaine + 2 HPLUS + NADH | cytosol | - | Strop_1640 | -
r_1042: R07316? | Carbamate + 2 HPLUS <-> CO2 + NH3 | cytosol | - | s0005 | -
r_1055: R07687 | Anthracene + 2 HPLUS + Oxygen + 2 e- -> Anthracene-9,10-dihydrodiol | cytosol | - | Strop_2290 or Strop_2367 | -
r_1067: R08097? | CoA + Geranic_acid + HPLUS -> H2O + trans-Geranyl-CoA | cytosol | - | Strop_2605 or Strop_2606 | -
r_1068: R08210 | 1-Hydroxy-2-methyl-2-butenyl_4-diphosphate + HPLUS + NADH -> Dimethylallyl_diphosphate + H2O + NADPLUS | cytosol | - | Strop_0879 | -
r_0961: Prephenate:NAD+ oxidoreductase(decarboxylating) | NADPLUS + Prephenate -> 3-(4-Hydroxyphenyl)pyruvate + CO2 + NADH | cytosol | - | Strop_3757 | -
r_1040: R06917? | 1-Hydroxymethylnaphthalene + NADPLUS -> 1-Naphthaldehyde + HPLUS + NADH | cytosol | - | Strop_1166 or Strop_2600 or Strop_2723 | -
r_1089: S-(hydroxymethyl)glutathione dehydrogenase | NADPLUS + S-(Hydroxymethyl)glutathione <-> HPLUS + NADH + S-Formylglutathione | cytosol | - | Strop_2600 | -
r_1092: S-Adenosyl-L-methionine:1-precorrin-6Y C5,15-methyltransferase (C-12-decarboxylating) | Precorrin_6Y + 2 S-Adenosyl-L-methionine <-> CO2 + 2 HPLUS + Precorrin_8X + 2 S-Adenosyl-L-homocysteine | cytosol | - | Strop_2521 | -
r_1096: S-Adenosyl-L-methionine:caffeoyl-CoA 3-O-methyltransferase | Caffeoyl-CoA + S-Adenosyl-L-methionine <-> Feruloyl-CoA + HPLUS + S-Adenosyl-L-homocysteine | cytosol | - | Strop_0850 | -
r_1097: S-adenosyl-L-methionine:cobalt-factor-II C20-methyltransferase | Cobalt-sirohydrochlorin + 5 HPLUS + S-Adenosyl-L-methionine <-> Cobalt-factor_III + S-Adenosyl-L-homocysteine | cytosol | - | Strop_2524 | -
r_1091: S-Adenosyl-L-homocysteine hydrolase | H2O + S-Adenosyl-L-homocysteine <-> Adenosine + L-Homocysteine | cytosol | - | Strop_0966 | -
r_0292: Adenosine ribohydrolase | Adenosine + H2O -> Adenine + D-Ribose | cytosol | - | Strop_1316 | -
r_1382: 5-methylthioadenosine phosphorylase | 5-Chloro-5-deoxyadenosine + Orthophosphate <-> 5-Chloro-5-deoxyribose-1-phosphate + Adenine | cytosol | - | Strop_1035 or Strop_0986 | -
r_1383: 5-chloro-5-deoxyribose-1-phosphatase | 5-Chloro-5-deoxyribose-1-phosphate + H2O <-> 5-Chloro-5-deoxyribose + Orthophosphate | cytosol | - | Strop_1028 | -
r_1384: 5-chloro-5-deoxy-D-ribose-1-dehydrogenase | 5-Chloro-5-deoxyribose + NADPLUS <-> 5-Chloro-5-deoxy-D-ribonolactone + HPLUS + NADH | cytosol | - | Strop_1027 or Strop_2799 | -
r_1385: 5-chloro-5-deoxyribolactone Hydrolysis | 5-Chloro-5-deoxy-D-ribonolactone + H2O <-> 5-Chlororibonate + HPLUS | cytosol | - | s0006 | -
r_1386: 5-chloro-ribonate Dihydroxyacid dehydratase | 5-Chlororibonate <-> 5-Chloro-4-hydroxy-2-oxopentanoate + H2O | cytosol | - | Strop_1017 or Strop_1231 | -
r_1387: alpha-Ketoacid decarboxylase | 5-Chloro-4-hydroxy-2-oxopentanoate + CoA + Oxidized_ferredoxin <-> 4-Chloro-3-hydroxybutyryl-CoA + CO2 + HPLUS + Reduced_ferredoxin | cytosol | - | Strop_1031 or (Strop_0107 and Strop_2099) | -
r_1388: Acyl dehydratase | 4-Chloro-3-hydroxybutyryl-CoA <-> 4-Chloro-crotonyl-CoA + H2O | cytosol | - | Strop_1034 | -
r_1389: Chloro-crotonyl carboxylase reductase | 4-Chloro-crotonyl-CoA + CO2 + HPLUS + NADPH <-> Chloroethylmalonyl-CoA + NADPPLUS | cytosol | - | Strop_1018 | -
r_1137: succinate-semialdehyde:NAD(P)+ oxidoreductase | H2O + NADPPLUS + Succinate_semialdehyde -> 2 HPLUS + NADPH + Succinate | cytosol | - | Strop_1742 | -
r_1099: S-adenosyl-L-methionine:DNA (cytosine-5-)-methyltransferase | DNA_cytosine + S-Adenosyl-L-methionine <-> DNA_5-methylcytosine + HPLUS + S-Adenosyl-L-homocysteine | cytosol | - | Strop_0061 or Strop_0568 | -
r_1105: S-adenosyl-L-methionine:precorrin-4 C20-methyltransferase | HPLUS + Precorrin_2 + S-Adenosyl-L-methionine -> Precorrin_3A + S-Adenosyl-L-homocysteine | cytosol | - | Strop_2524 | -
r_1242: precorrin-3A,NADH:oxygen oxidoreductase (20-hydroxylating) | HPLUS + NADH + Oxygen + Precorrin_3A -> H2O + NADPLUS + Precorrin_3B | cytosol | - | - | -
r_1041: R06927? | (2-Naphthyl)methanol + NADPLUS -> 2-Naphthaldehyde + HPLUS + NADH | cytosol | - | Strop_1166 or Strop_2600 or Strop_2723 | -
r_1114: salicylate,NADH:oxygen oxidoreductase (1-hydroxylating, decarboxylating) | 2 HPLUS + NADH + Oxygen + Salicylate -> CO2 + Catechol + H2O + NADPLUS | cytosol | - | Strop_2657 | -
r_1109: S-Adenosyl-L-methionine:uroporphyrin-III C-methyltransferase | NADPLUS + Precorrin_2 -> HPLUS + NADH + Sirohydrochlorin | cytosol | - | Strop_3545 | -
r_1115: salicylate,NADH:oxygen oxidoreductase (1-hydroxylating,decarboxylating) | 4-Hydroxymethylsalicylate + 2 HPLUS + NADH + Oxygen -> 4-Hydroxymethylcatechol + CO2 + H2O + NADPLUS | cytosol | - | Strop_2657 | -
r_1138: succinate-semialdehyde:NAD(P)+ oxidoreductase | H2O + NADPLUS + Succinate_semialdehyde -> 2 HPLUS + NADH + Succinate | cytosol | - | Strop_1742 | -
r_1116: salicylate,NADH:oxygen oxidoreductase (1-hydroxylating,decarboxylating) | 3-Methylsalicylate + 2 HPLUS + NADH + Oxygen -> 2,3-Dihydroxytoluene + CO2 + H2O + NADPLUS | cytosol | - | Strop_2657 | -
r_1165: trans-3-Chloro-2-propene-1-ol:NAD+ oxidoreductase | NADPLUS + trans-3-Chloro-2-propene-1-ol -> HPLUS + NADH + trans-3-Chloroallyl_aldehyde | cytosol | - | Strop_1166 or Strop_2600 or Strop_2723 | -
r_1117: salicylate,NADH:oxygen oxidoreductase (1-hydroxylating,decarboxylating) | 4-Methylsalicylate + 2 HPLUS + NADH + Oxygen -> 4-Methylcatechol + CO2 + H2O + NADPLUS | cytosol | - | Strop_2657 | -
r_1252: 4-Methylcatechol:oxygen 2,3-oxidoreductase(decyclizing) | 4-Methylcatechol + Oxygen <-> 2-Hydroxy-5-methyl-cis,cis-muconic_semialdehyde + HPLUS | cytosol | - | - | -
r_1125: selenophosphate:L-seryl-tRNASec selenium transferase | 2 HPLUS + L-Seryl-tRNA(Sec) + Selenophosphate -> L-Selenocysteinyl-tRNA(Sec) + Orthophosphate | cytosol | - | Strop_0584 or Strop_0594 | -
r_1135: stearoyl-CoA 9-desaturase | 2 Ferrocytochrome_b5 + 2 HPLUS + Oxygen + Stearoyl-CoA -> 2 Ferricytochrome_b5 + 2 H2O + Oleoyl-CoA | cytosol | - | Strop_1820 | -
r_0929: palmitoyl-CoA hydrolase)acyl-CoA thioesterase II) | H2O + Oleoyl-CoA -> CoA + HPLUS + Octadecenoic_acid | cytosol | - | Strop_3159 | -
r_1151: Tetradecanoyl-[acyl-carrier protein]:malonyl-[acyl-carrier-protein] | HPLUS + Malonyl-[acyl-carrier protein] + tdecACP -> 3-Oxohexadecanoyl-[acyl-carrier protein] + Acyl-carrier_protein + CO2 | cytosol | - | Strop_2491 or Strop_2795 or Strop_3381 | -
r_1152: Tetradecanoyl-[acyl-carrier protein]:malonyl-CoA | HPLUS + NADH + ttetr2eACP -> NADPLUS + tdecACP | cytosol | - | Strop_3024 | -
r_1166: trans-4-Hydroxy-L-proline:NAD+ 5-oxidoreductase | NADPLUS + trans-4-Hydroxy-L-proline <-> HPLUS + L-1-Pyrroline-3-hydroxy-5-carboxylate + NADH | cytosol | - | Strop_3266 | -
r_1153: Tetradecanoyl-[acyl-carrier protein]:malonyl-CoA | HPLUS + NADPH + ttetr2eACP -> NADPPLUS + tdecACP | cytosol | - | Strop_3024 | -
r_1167: trans-4-Hydroxy-L-proline:NADP+ 5-oxidoreductase | NADPPLUS + trans-4-Hydroxy-L-proline <-> HPLUS + L-1-Pyrroline-3-hydroxy-5-carboxylate + NADPH | cytosol | - | Strop_3266 | -
r_1157: thiosulfate:6-decylubiquinone oxidoreductase | Decylubiquinone + 2 HPLUS + 2 Thiosulfate <-> Decylubiquinol + Tetrathionate | cytosol | - | Strop_2102 | -
r_1162: toluene,NADH:oxygen oxidoreductase (1,2-hydroxylating) | HPLUS + NADH + Oxygen + Toluene -> NADPLUS + Toluene-cis-dihydrodiol | cytosol | - | Strop_2209 and Strop_3081 | -
r_1177: UDP-glucose:NAD+ 6-oxidoreductase | H2O + 2 NADPLUS + UDP-glucose -> 3 HPLUS + 2 NADH + UDP-glucuronate | cytosol | - | Strop_0933 or Strop_1504 | -
r_1168: trans-cinnamate,NADH:oxygen oxidoreductase (2,3-hydroxylating) | HPLUS + NADH + Oxygen + trans-Cinnamate -> NADPLUS + cis-3-(3-Carboxyethenyl)-3,5-cyclohexadiene-1,2-diol | cytosol | - | Strop_2209 and Strop_3081 | -
r_1377: R07136 | (2R)-3-Sulfolactate + NADPLUS <-> 3-Sulfopyruvate + HPLUS + NADH | cytosol | - | Strop_3794 | -
r_1182: UDP-N-acetylenolpyruvoylglucosamine reductase (EC:1.3.1.98) | HPLUS + NADH + UDP-N-acetyl-3-(1-carboxyvinyl)-D-glucosamine -> NADPLUS + UDP-N-acetylmuramate | cytosol | - | Strop_0328 | -
r_1427: Zinc-containing alcohol dehydrogenase | 2,4,5-tHMA-T2 + NADPLUS <-> 5-HQG-T2 + HPLUS + NADH | cytosol | - | Strop_2723 | -
r_1428: Methyltransferase type 11 | 5-HQG-T2 + S-Adenosyl-L-methionine <-> 6-M-5HQG-T2 + HPLUS + S-Adenosyl-L-homocysteine | cytosol | - | Strop_2733 | -
r_1429: O-methyltransferase | 6-M-5HQG-T2 + S-Adenosyl-L-methionine <-> 6-M-5HQ-MG-T2 + HPLUS + S-Adenosyl-L-homocysteine | cytosol | - | Strop_2728 | -
r_1430: Epimerase NAD dependent-cytochrome P450 monooxygenase | 6-M-5HQ-MG-T2 + HPLUS + NADH + 2 Oxygen <-> Cyclohexenone_epoxide + H2O + NADPLUS | cytosol | - | Strop_2702 and Strop_2724 | -
r_1433: C-domain type II peptide synthetase | Cyclohexenone_epoxide + Enediyne_core <-> Preprosporolide + SpoT2-SH | cytosol | - | Strop_2721 | -
r_1434 | H2O + Preprosporolide <-> Presporolide | cytosol | - | s0008 | -
r_1435: Bergman cycloaromatization | Chloride + HPLUS + Presporolide -> SporolideA | cytosol | - | s0009 | -
r_1436: Bergman cycloaromatization | Chloride + HPLUS + Presporolide -> SporolideB | cytosol | - | s0010 | -
r_1424: NRPS A-PCP didomain | 4-HMA-AMP + SpoT2-SH <-> 4-HMA-T2 + AMP + H2O | cytosol | - | Strop_2725 | -
r_1425: Hydroxylase | 4-HMA-T2 + FADH2 + Oxygen <-> 3,4-dHMA-T2 + FAD + H2O | cytosol | - | Strop_2713 | -
r_1426: FAD-dependant oxidase | 3,4-dHMA-T2 + H2O + Oxygen <-> 2,4,5-tHMA-T2 + H2O2 | cytosol | - | Strop_2731 | -
r_1431: Type I PKS | Acetyl-CoA + 6 Malonyl-CoA + 6 NADPLUS <-> 6 CO2 + 7 CoA + 7 HPLUS + 6 NADH + 2 Oxygen + Precore | cytosol | - | Strop_2697 and Strop_2701 and Strop_2700 and Strop_2699 and Strop_2698 and Strop_2695 and Strop_2694 and Strop_2705 and Strop_2704 and Strop_2696 and Strop_2706 | -